1316411.3 (emmamglass/PATHGENN): Alanine, aspartate and glutamate metabolism
Organism: Streptococcus sp. HSISS2
16 reactions and 17 genes.
The model file names no subsystems; reactions are grouped by the subsystem or pathway that their identifiers have in BiGG, VMH, KEGG or MetaCyc, so a group may be only a fragment of its pathway.
Identifiers like strs:SSAL8618_02920 are KEGG genes, often of other species, which seem to stand in for this genome's matching genes.

- NAD + L-Alanine + H2O <-> NADH + NH3 + Pyruvate + H+ in the cytosol. L-Alanine:NAD+ oxidoreductase (deaminating) (EC 1.4.1.1), encoded by strs:SSAL8618_02920.
- 2-Oxoglutarate + L-Alanine <-> Pyruvate + L-Glutamate in the cytosol. ALT (EC 2.6.1.2), encoded by strs:SSAL8618_08400.
- D-fructose-6-phosphate + L-Glutamine <-> D-Glucosamine phosphate + L-Glutamate in the cytosol. Glucosamine--Fructose-6-Phosphate Aminotransferase (Isomerizing) (EC 2.6.1.16), encoded by stf:Ssal_00983.
- H2O + NADP + L-Glutamate <-> NADPH + NH3 + 2-Oxoglutarate + H+ in the cytosol. Glutamate Dehydrogenase 2 (EC 1.4.1.3, 1.4.1.4), encoded by stj:SALIVA_0404 or phar:NCTC13077_00267.
- 2-Oxoglutaramate + H2O <-> NH3 + 2-Oxoglutarate in the cytosol. 2-Oxoglutaramate amidohydrolase (EC 3.5.1.-, 3.5.1.111, 3.5.1.3), encoded by stj:SALIVA_0444.
- NADP + 2 L-Glutamate <-> NADPH + 2-Oxoglutarate + L-Glutamine + H+ in the cytosol. GOGAT (EC 1.4.1.13), encoded by phar:NCTC13077_00267.
- 2-Oxoglutarate + L-Aspartate <-> L-Glutamate + Oxaloacetate in the cytosol. 2-oxoglutarate-glutamate aminotransferase (EC 2.6.1.1), encoded by tba:TERMP_01282.
- ATP + NH3 + L-Glutamate -> ADP + Phosphate + L-Glutamine + H+ in the cytosol. Glutamate-Ammonia Ligase (EC 6.3.1.2), encoded by ssr:SALIVB_1911.
- H2O + L-Glutamine -> NH3 + L-Glutamate in the cytosol. GLUN (EC 3.5.1.2, 3.5.1.38, 6.3.5.4), encoded by stj:SALIVA_0508 or haxi:HAALTHF_04080n.
- H2O + 2-Oxosuccinamate <-> NH3 + Oxaloacetate in the cytosol. 2-Oxosuccinamate amidohydrolase (EC 3.5.1.-, 3.5.1.3), encoded by stj:SALIVA_0444.
- L-Argininosuccinate <-> L-Arginine + Fumarate in the cytosol. 2-(Nomega-L-arginino)succinate arginine-lyase (fumarate-forming) (EC 4.3.2.1), encoded by stj:SALIVA_1880.
- L-Aspartate <-> NH3 + Fumarate in the cytosol. L-Aspartate ammonia-lyase (EC 3.5.1.38, 4.3.1.1), encoded by nev:NTE_00759.
- L-Asparagine + H2O -> NH3 + L-Aspartate in the cytosol. ASNN (EC 3.5.1.1, 3.5.1.38), encoded by lec:LGMK_02530 or seqi:A6J79_01425.
- ATP + L-Aspartate + Citrulline -> PPi + AMP + 2 H+ + L-Argininosuccinate in the cytosol. ARGSS (EC 6.3.4.5), encoded by ste:STER_1792.
- ATP + NH3 + L-Aspartate -> PPi + AMP + 2 H+ + L-Asparagine in the cytosol. L-Aspartate:ammonia ligase (AMP-forming) (EC 6.3.1.1, 6.3.5.4), encoded by ssr:SALIVB_0381.
- 2-Oxo acid + L-Asparagine <-> 2-Oxosuccinamate + L-Amino acid in the cytosol. L-Asparagine:2-oxo-acid aminotransferase (EC 2.6.1.14), encoded by seqi:A6J79_08775.

Genes: strs:SSAL8618_02920, stj:SALIVA_0508, haxi:HAALTHF_04080n, stf:Ssal_00983, stj:SALIVA_1880, lec:LGMK_02530, seqi:A6J79_01425, stj:SALIVA_0404, phar:NCTC13077_00267, seqi:A6J79_08775, strs:SSAL8618_08400, stj:SALIVA_0444, ste:STER_1792, ssr:SALIVB_0381, ssr:SALIVB_1911, nev:NTE_00759, tba:TERMP_01282